One subsystem of cleanWorkspace (franciscozorrilla/Chalmers-iGEM2018), a genome-scale metabolic model of an organism or community that the file does not name: 68 reactions and 52 genes.

- 11-dehydro-thromboxane B2 + H+ + NADH <-> NAD+ + thromboxane B2 in the system. HMR 1317, no gene assigned.
- H2O + thromboxane A2 <-> thromboxane B2 in the system. HMR 1315, no gene assigned.
- 6-oxo-prostaglandin E1 + 2 H+ + H2O <-> 6-oxo-prostaglandin F1alpha + H2O2 in the system. HMR_1319, no gene assigned.
- 6-oxo-prostaglandin F1alpha <-> H2O + prostaglandin I2 in the system. HMR_1310, no gene assigned.
- 6-oxo-prostaglandin F1alpha + H+ + NADH <-> NAD+ + prostaglandin F1alpha in the system. HMR_1320, no gene assigned.
- H2O + prostaglandin A2 <-> prostaglandin E2 in the system. HMR 1321 (EC 4.2.1.-), encoded by RPP14 or SCARF2.
- H2O + prostaglandin B2 <-> prostaglandin E2 in the system. HMR_1324, no gene assigned.
- H2O + prostaglandin-PGE2-glyceryl ester <-> glycerol + prostaglandin E2 in the system. HMR_1341 (EC 3.1.-.-), no gene assigned.
- H2O + prostaglandin-PGE2-1-glyceryl ester <-> glycerol + prostaglandin E2 in the system. HMR_1342 (EC 3.1.-.-), no gene assigned.
- H2O + prostaglandin-PGE2-3-glyceryl ester <-> glycerol + prostaglandin E2 in the system. HMR_1343 (EC 3.1.-.-), no gene assigned.
- 2-arachidonoylglycerol + H2O <-> arachidonate + glycerol in the system. HMR_1347 (EC 3.5.1.99), encoded by FAAH.
- arachidonate + 2 oxygen -> prostaglandin G2 in the system. Prostaglandin-Endoperoxide Synthase (EC 1.14.99.1), encoded by PTGS2 or PTGS1.
- 2 H+ + prostaglandin G2 -> H2O + prostaglandin H2 in the system. Prostaglandin-Endoperoxide Synthase (EC 1.14.99.1), encoded by PTGS2 or PTGS1.
- prostaglandin H2 -> prostaglandin I2 in the system. HMR_1308 (EC 5.3.99.4), encoded by PTGIS.
- prostaglandin H2 -> prostaglandin E2 in the system. HMR_1312 (EC 5.3.99.3), encoded by PTGES3 or PTGES2 or PTGES.
- prostaglandin H2 -> thromboxane A2 in the system. HMR_1313 (EC 5.3.99.5), encoded by TBXAS1.
- prostaglandin H2 -> prostaglandin D2 in the system. HMR_1330 (EC 5.3.99.2), encoded by PTGDS or HPGDS.
- H+ + NADPH + prostaglandin D2 <-> NADP+ + prostaglandin F2alpha in the system. (5Z, 13E)- (15S)-9Alpha, 11Alpha, 15-Trihydroxyprosta-5, 13-Dienoate:NADP+ 11-Oxidoreductase (EC 1.1.1.188), encoded by AKR1C3.
- NAD+ + prostaglandin F2alpha -> H+ + NADH + prostaglandin H2 in the system. HMR 1325 (EC 1.1.1.188), encoded by AKR1C3.
- 12(S)-HHT + malonic-dialdehyde <-> prostaglandin H2 in the system. HMR_1339 (EC 5.3.99.5), encoded by TBXAS1.
- NADP+ + prostaglandin F2alpha -> H+ + NADPH + prostaglandin H2 in the system. HMR_1326 (EC 1.1.1.188), encoded by AKR1C3.
- NADP+ + prostaglandin F2alpha -> H+ + NADPH + prostaglandin E2 in the system. HMR_1327 (EC 1.1.1.184, 1.1.1.189), encoded by DHRS4 or CBR1 or CBR3 or AKR1C3.
- 15-keto-prostaglandin F2alpha + H+ + NADH <-> NAD+ + prostaglandin F2alpha in the system. HMR_1328, no gene assigned.
- H2O + prostaglandin J2 <-> prostaglandin D2 in the system. HMR 1332, no gene assigned.
- 15-deoxy-PGD2 + H2O <-> prostaglandin D2 in the system. HMR_1334, no gene assigned.
- delta-12-prostaglandin J2 + H2O <-> prostaglandin D2 in the system. HMR_1335, no gene assigned.
- 15-dehydro-prostaglandin D2 + H+ + NADPH <-> NADP+ + prostaglandin D2 in the system. HMR_1336, no gene assigned.
- 15-deoxy-delta-12,14-PGD2 + H2O <-> prostaglandin D2 in the system. HMR_1338, no gene assigned.
- 9-deoxy-delta12-PGD2 + H2O <-> 2 H+ + prostaglandin D2 in the system. HMR_1383, no gene assigned.
- arachidonate + ethanolamine -> anandamide + H2O in the system. HMR_1346 (EC 3.5.1.99), encoded by FAAH.
- arachidonate + oxygen -> 8-peroxy-(5Z,9E,11Z,14Z)-eicosatetraenoate + H+ in the system. HMR_1355, no gene assigned.
- 8-peroxy-(5Z,9E,11Z,14Z)-eicosatetraenoate + ascorbate + oxygen -> 5,9-cyclo-6,8-cycloperoxy-12-hydroperoxy-(10E,14Z)-eicosadienoate + monodehydroascorbate in the system. HMR_1356, no gene assigned.
- 5,9-cyclo-6,8,12-trihydroxy-(10E,14Z)-eicosadienoic acid + dehydroascorbic acid + H2O <-> 5,9-cyclo-6,8-cycloperoxy-12-hydroperoxy-(10E,14Z)-eicosadienoate + ascorbate + 2 H+ in the system. HMR_1357, no gene assigned.
- 9-peroxy-(5Z,7E,11Z,14Z)-eicosatetraenoate + ascorbate + oxygen -> 9,11-cycloperoxy-5-hydroperoxy-(6E,14Z)-eicosadienoate + monodehydroascorbate in the system. HMR_1359, no gene assigned.
- 5,9,11-trihydroxyprosta-(6E,14Z)-dien-1-oate + dehydroascorbic acid + H2O <-> 9,11-cycloperoxy-5-hydroperoxy-(6E,14Z)-eicosadienoate + ascorbate + 2 H+ in the system. HMR_1360, no gene assigned.
- 11-peroxy-(5Z,8Z,12E,14Z)-eicosatetraenoate + ascorbate + oxygen -> 9,11-cycloperoxy-15-hydroperoxy-(5Z,13E)-eicosadienoate + monodehydroascorbate in the system. HMR_1362, no gene assigned.
- 9,11,15-trihydroxyprosta-(5Z,13E)-dien-1-oate + H2O <-> 9,11-cycloperoxy-15-hydroperoxy-(5Z,13E)-eicosadienoate + 4 H+ in the system. HMR_1363, no gene assigned.
- 12-peroxy-(5Z,8Z,10E,14Z)-eicosatetraenoate + ascorbate + oxygen -> 11,15-cyclo-12,14-cycloperoxy-8-hydroperoxy-(5Z,9E)-eicosadienoate + monodehydroascorbate in the system. HMR_1365, no gene assigned.
- 11,15-cyclo-12,14-cycloperoxy-8-hydroperoxy-(5Z,9E)-eicosadienoate + 4 H+ <-> 11,15-cyclo-8,12,14-trihydroxy-(5Z,9E)-eicosadienoic acid + H2O in the system. HMR_1366, no gene assigned.
- 9-peroxy-(5Z,7E,11Z,14Z)-eicosatetraenoate + H+ <-> arachidonate + O2- in the system. HMR_1358, no gene assigned.
- 11-peroxy-(5Z,8Z,12E,14Z)-eicosatetraenoate + H+ <-> arachidonate + O2- in the system. HMR_1361, no gene assigned.
- 12-peroxy-(5Z,8Z,10E,14Z)-eicosatetraenoate + H+ <-> arachidonate + O2- in the system. HMR_1364, no gene assigned.
- prostaglandin A2 <-> prostaglandin C2 in the system. HMR_1322 (EC 5.3.-.-), no gene assigned.
- prostaglandin B2 <-> prostaglandin C2 in the system. HMR_1323 (EC 5.3.3.9), no gene assigned.
- 13,14-dihydro-15-keto-PGD2 <-> 15-dehydro-prostaglandin D2 + 2 H+ in the system. HMR_1337, no gene assigned.
- 15-oxo-prostaglandin E2-glyceryl ester + H+ + NADPH <-> NADP+ + prostaglandin-PGE2-glyceryl ester in the system. HMR_1344 (EC 1.1.1.141), encoded by HPGD.
- H2O + prostaglandin-PGB2-glyceryl ester <-> prostaglandin-PGE2-glyceryl ester in the system. HMR_1345, no gene assigned.
- 1-lyso-2-arachidonoyl-phosphatidate + H2O <-> 2-arachidonoylglycerol + phosphate in the system. HMR_1352 (EC 3.1.3.4), encoded by PLPP1 or LPIN2 or PLPPR2 or PLPPR4 or PLPPR3 or LPIN3 or LPIN1 or PLPP2 or PLPP5 or PLPP3 or PLPP4.
- 2-arachidonoylglycerol + oxygen -> 12-hydroperoxyeicosatetraenoate-glyceryl-ester in the system. HMR_1350 (EC 1.14.99.1), encoded by PTGS2 or PTGS1.
- GSH + prostaglandin A2 <-> S-(PGA2)-glutathione in the system. HMR_1370 (EC 2.5.1.18), encoded by MGST1 or GSTO2 or GSTP1 or MGST2 or GSTT2 or GSTZ1 or GSTT2B or GSTM1 or GSTM5 or GSTM3 or MGST3 or PTGES or GSTO1 or HPGDS or GSTM4 or GSTA4 or GSTA3 or GSTA5 or ENSG00000184674 or GSTK1 or GSTM2 or GSTA1 or GSTA2.
- 15-deoxy-delta-12,14-PGJ2 + H2O <-> delta-12-prostaglandin J2 in the system. HMR_1374, no gene assigned.
- delta-12-prostaglandin J2 <-> prostaglandin J2 in the system. HMR 1373, no gene assigned.
- GSH + prostaglandin J2 <-> S-(PGJ2)-glutathione in the system. HMR_1367 (EC 1.1.1.188, 2.5.1.18), encoded by MGST1 or GSTO2 or GSTP1 or MGST2 or GSTT2 or GSTZ1 or GSTT2B or GSTM1 or GSTM5 or GSTM3 or MGST3 or PTGES or GSTO1 or HPGDS or GSTM4 or GSTA4 or GSTA3 or GSTA5 or ENSG00000184674 or AKR1C3 or ENSG00000196326 or GSTK1 or GSTM2 or GSTA1 or GSTA2.
- 15-deoxy-prostaglandin J2 + H2O <-> prostaglandin J2 in the system. HMR_1375, no gene assigned.
- 15-deoxy-prostaglandin J2 + H2O <-> delta-12-prostaglandin J2 in the system. HMR_1376, no gene assigned.
- delta-12-prostaglandin J2 + GSH <-> S-(9-deoxy-delta9,12-PGD2)-glutathione in the system. HMR_1379 (EC 2.5.1.18), encoded by MGST1 or GSTO2 or GSTP1 or MGST2 or GSTT2 or GSTZ1 or GSTT2B or GSTM1 or GSTM5 or GSTM3 or MGST3 or PTGES or GSTO1 or HPGDS or GSTM4 or GSTA4 or GSTA3 or GSTA5 or ENSG00000184674 or GSTK1 or GSTM2 or GSTA1 or GSTA2.
- H+ + NADPH + S-(9-deoxy-delta9,12-PGD2)-glutathione <-> NADP+ + S-(11-OH-9-deoxy-delta9,12-PGD2)-glutathione in the system. HMR_1382 (EC 1.1.1.188), encoded by AKR1C3.
- 9-deoxy-delta12-PGD2 + GSH <-> S-(9-deoxy-delta12-PGD2)-glutathione in the system. HMR_1384 (EC 2.5.1.18), encoded by MGST1 or GSTO2 or GSTP1 or MGST2 or GSTT2 or GSTZ1 or GSTT2B or GSTM1 or GSTM5 or GSTM3 or MGST3 or PTGES or GSTO1 or HPGDS or GSTM4 or GSTA4 or GSTA3 or GSTA5 or ENSG00000184674 or GSTK1 or GSTM2 or GSTA1 or GSTA2.
- H+ + NADPH + S-(9-deoxy-delta12-PGD2)-glutathione <-> NADP+ + S-(11-hydroxy-9-deoxy-delta12-PGD2)-glutathione in the system. HMR_1387 (EC 1.1.1.188), encoded by AKR1C3.
- dihomo-gamma-linolenate + 2 oxygen -> 15-HpETrE in the system. Arachidonate 15-Lipoxygenase (EC 1.13.11.33), encoded by ALOX15 or ALOX15B.
- 15(S)-HETrE + H2O <-> 15-HpETrE + 2 H+ in the system. HMR_1389, no gene assigned.
- dihomo-gamma-linolenate + 2 oxygen -> prostaglandin G1 in the system. Prostaglandin-Endoperoxide Synthase (EC 1.14.99.1), encoded by PTGS2 or PTGS1.
- 2 H+ + prostaglandin G1 <-> H2O + prostaglandin H1 in the system. HMR_1393 (EC 1.14.99.1), encoded by PTGS2 or PTGS1.
- prostaglandin E1 <-> prostaglandin H1 in the system. HMR_1394 (EC 5.3.99.3), encoded by PTGES3 or PTGES2 or PTGES.
- H2O + prostaglandin A1 <-> prostaglandin E1 in the system. HMR_1395 (EC 4.2.1.-), encoded by RPP14 or SCARF2.
- GSH + prostaglandin A1 <-> S-(PGA1)-glutathione in the system. HMR_1398 (EC 2.5.1.18), encoded by MGST1 or GSTO2 or GSTP1 or MGST2 or GSTT2 or GSTZ1 or GSTT2B or GSTM1 or GSTM5 or GSTM3 or MGST3 or PTGES or GSTO1 or HPGDS or GSTM4 or GSTA4 or GSTA3 or GSTA5 or ENSG00000184674 or GSTK1 or GSTM2 or GSTA1 or GSTA2.
- prostaglandin A1 <-> prostaglandin C1 in the system. HMR_1401 (EC 5.3.3.9), no gene assigned.
- prostaglandin B1 <-> prostaglandin C1 in the system. HMR_1402 (EC 5.3.3.9), no gene assigned.

Subsystem: prostaglandin biosynthesis